Glutathione metabolism in Bradyrhizobium japonicum USDA 6
Subsystem of AGORA2 Bradyrhizobium japonicum USDA 6, a genome-scale metabolic model of Bradyrhizobium japonicum USDA 6, version 2.01. It holds 9 reactions and 18 genes.

reaction | equation | compartment | EC | gene rule | PMID
Alanyl Aminopeptidase (Cys-Gly) | L-cysteinylglycine + Water => L-cysteine + Glycine | cytosol | 3.4.11.1, 3.4.11.2, 3.4.11.23, 3.4.13.-, 3.4.13.18 | (g.23376.CDS.3604 or g.23376.CDS.8377) or g.23376.CDS.5281 or g.23376.CDS.8392 | -
Gamma-Glutamylcysteine Synthetase | ATP + L-cysteine + L-glutamate => ADP + gamma-L-Glutamyl-L-cysteine + proton + hydrogenphosphate | cytosol | 6.3.2.2 | g.23376.CDS.8270 | -
Glutathione Synthetase | ATP + gamma-L-Glutamyl-L-cysteine + Glycine => ADP + Reduced glutathione + proton + hydrogenphosphate | cytosol | 6.3.2.3 | g.23376.CDS.379 | -
Glutathione Peroxidase | 2 Reduced glutathione + Hydrogen peroxide => Oxidized glutathione + 2 Water | cytosol | 1.11.1.9 | g.23376.CDS.5670 or g.23376.CDS.5670 | -
glutathione disulfide reductase | 2 Reduced glutathione + Nicotinamide adenine dinucleotide phosphate <=> Oxidized glutathione + proton + Nicotinamide adenine dinucleotide phosphate - reduced | cytosol | 1.8.1.7 | g.23376.CDS.6133 | -
5-Oxoproline Amidohydrolase (ATP-Hydrolysing) (Ir) | 5-oxoprolinate + ATP + 2 Water => ADP + L-glutamate + proton + hydrogenphosphate | cytosol | 3.5.2.9 | g.23376.CDS.3029 | -
(5-Glutamyl)-peptide:amino-acid 5-glutamyltransferase | L-3-Cyanoalanine + L-glutamate + proton <=> gamma-Glutamyl-beta-cyanoalanine + Water | cytosol | 2.3.2.2 | g.23376.CDS.7672 or g.23376.CDS.3 or g.23376.CDS.7634 or g.23376.CDS.8179 or g.23376.CDS.7838 or g.23376.CDS.775 or g.23376.CDS.2229 or g.23376.CDS.3612 or g.23376.CDS.7714 | -
(5-Glutamyl)-peptide:amino-acid 5-glutamyltransferase | L-3-Cyanoalanine + L-glutamate + 2 proton => gamma-Glutamyl-3-aminopropiononitrile + Carbon dioxide + Water | cytosol | 2.3.2.2 | g.23376.CDS.775 or g.23376.CDS.7714 or g.23376.CDS.3612 or g.23376.CDS.2229 or g.23376.CDS.3 or g.23376.CDS.7634 or g.23376.CDS.7672 or g.23376.CDS.8179 or g.23376.CDS.7838 | -
Gamma-glutamyltransferase | L-cysteinylglycine + L-glutamate => Reduced glutathione + Water | cytosol | 2.3.2.2 | g.23376.CDS.775 or g.23376.CDS.2229 or g.23376.CDS.3612 or g.23376.CDS.7714 or g.23376.CDS.7672 or g.23376.CDS.7634 or g.23376.CDS.3 or g.23376.CDS.7838 or g.23376.CDS.8179 | -